Methionine and cysteine metabolism in Escherichia coli P0304816 4
Subsystem of AGORA2 Escherichia coli P0304816 4, a genome-scale metabolic model of Escherichia coli P0304816 4, version 2.01. It holds 20 reactions and 21 genes.

reaction | equation | compartment | EC | gene rule | PMID
Methyltransferase | 5 Methyltetrahydropteroyltri L glutamate + S-Adenosyl-L-homocysteine + H+ ⇌ S-Adenosyl-L-methionine + Tetrahydropteroyltri L glutamate | cytosol | 2.1.1.- | ECP03048164_RS22615 | -
S-adenosylhomocysteine nucleosidase reversible | S-Adenosyl-L-homocysteine + H2O ⇌ Adenine + S-Ribosyl-L-homocysteine | cytosol | 3.2.2.9 | ECP03048164_RS02640 and ECP03048164_RS02640 | -
S-ribosylhomocysteine cleavage enzyme | S-Ribosyl-L-homocysteine → 4,5-dihydroxy-2,3-pentanedione + L-homocysteine | cytosol | 4.4.1.21 | ECP03048164_RS16235 | -
Cystathionine Beta-Synthase | L-homocysteine + L-serine → L-cystathionine + H2O | cytosol | 4.2.1.22 | 1116180.3.2908_5.peg or 1116180.3.2914_5.peg | -
cystathionine b-lyase | L-cystathionine + H2O → L-homocysteine + Ammonium + Pyruvate | cytosol | 4.4.1.8 | 1116180.3.3540_18.peg | -
Methionine Synthase | 5-Methyltetrahydrofolate + L-homocysteine → H+ + L-methionine + 5,6,7,8-Tetrahydrofolate | cytosol | 2.1.1.13 | 1116180.3.4644.peg | -
Methionine Adenosyltransferase | ATP + H2O + L-methionine → S-Adenosyl-L-methionine + phosphate + Diphosphate | cytosol | 2.5.1.6 | ECP03048164_RS17770 | -
L-methionine-S-oxide reductase, reversible | L-Methionine Sulfoxide + Reduced thioredoxin ⇌ H2O + L-methionine + Oxidized thioredoxin | cytosol | 1.8.4.13, 1.8.4.14 | ECP03048164_RS24945 | -
cysteine synthase (Thiosulfate) | O-Acetyl-L-serine + Reduced thioredoxin + thiosulfate(2-) ⇌ Acetate + L-cysteine + H+ + Sulfite + Oxidized thioredoxin | cytosol | 2.5.1.47 | ECP03048164_RS15015 | -
Cysteine Desulfhydrase | L-cysteine + H2O → Hydrogen sulfide + Ammonium + Pyruvate | cytosol | 4.4.1.1 | ECP03048164_RS18180 | -
cysteine synthase | O-Acetyl-L-serine + Hydrogen sulfide → Acetate + L-cysteine + H+ | cytosol | 2.5.1.47 | 1116180.3.2908_5.peg or 1116180.3.2914_5.peg | -
O-Acetyl-L-homoserine succinate-lyase (adding cysteine) | O-Acetyl-L-homoserine + L-cysteine → Acetate + L-cystathionine + H+ | cytosol | 2.5.1.48 | 1116180.3.4525.peg | -
O-succinylhomoserine lyase reversible | L-cysteine + O-Succinyl-L-homoserine ⇌ L-cystathionine + H+ + Succinate | cytosol | 4.2.99.9 | ECP03048164_RS23230 | -
O-succinylhomoserine lyase (elimination), reversible | H2O + O-Succinyl-L-homoserine ⇌ 2-Oxobutanoate + H+ + Ammonium + Succinate | cytosol | 4.2.99.9 | ECP03048164_RS23230 | -
5 methyltetrahydropteroyltriglutamate homocysteine S methyltransferase | 5 Methyltetrahydropteroyltri L glutamate + L-homocysteine → L-methionine + Tetrahydropteroyltri L glutamate | cytosol | 2.1.1.14 | 1116180.3.4409_18.peg | -
homoserine O-succinyltransferase | L-homoserine + Succinyl-CoA → CoA + O-Succinyl-L-homoserine | cytosol | 2.3.1.46 | 1116180.3.4637.peg | -
RE3009C | Phosphoadenosine phosphosulfate + Reduced thioredoxin → 2 H+ + adenosine 3,5-bismonophosphate(4-) + Sulfite + Oxidized thioredoxin | cytosol | - | ECP03048164_RS16650 and unknown gene | -
Serine acetyltransferase (EC 2.3.1.30) | Acetyl-CoA + L-serine → O-Acetyl-L-serine + CoA | cytosol | 2.3.1.30 | 1116180.3.4184_1.peg | -
2-keto-4-methylthiobutyrate transamination | 2-keto-4-methylthiobutyrate + L-glutamate → 2-Oxoglutarate + L-methionine | cytosol | 2.6.1.5, 2.6.1.57 | ECP03048164_RS04935 | -
L-Serine Ammonia-Lyase Ec:4.3.1.17 | L-serine → Ammonium + Pyruvate | cytosol | 4.3.1.17 | (ECP03048164_RS16830 or ECP03048164_RS18720 or ECP03048164_RS10310) and (ECP03048164_RS18720 or ECP03048164_RS16830 or ECP03048164_RS10310) | -

Genes: ECP03048164_RS22615, ECP03048164_RS02640, ECP03048164_RS18180, 1116180.3.2908_5.peg, 1116180.3.2914_5.peg, ECP03048164_RS15015, 1116180.3.3540_18.peg, 1116180.3.4637.peg, ECP03048164_RS17770, 1116180.3.4525.peg, 1116180.3.4644.peg, ECP03048164_RS24945, 1116180.3.4409_18.peg, ECP03048164_RS16650, ECP03048164_RS16235, 1116180.3.4184_1.peg, ECP03048164_RS23230, ECP03048164_RS04935, ECP03048164_RS16830, ECP03048164_RS18720, ECP03048164_RS10310